Pathway: Metabolic pathways - Klebsiella pasteurii (part 3 of 11)
KEGG pathway kpas01100
Organism: Klebsiella pasteurii (Prokaryotes > Bacteria > Enterobacteria > Klebsiella)
The steps and any description are KEGG's general ones. This genome's genes are matched to them by orthology.

[Cobalamin biosynthesis, cobyrinate a,c-diamide => cobalamin (module M00122, complete in this genome)]
Step 8: Adenosine-GDP-cobinamide + alpha-Ribazole <=> Cobamide coenzyme. Cobamide coenzyme + GMP <=> Adenosine-GDP-cobinamide + alpha-Ribazole (R05223, EC 2.7.8.26). Catalysed by adenosylcobinamide-GDP ribazoletransferase: cobS (LUW96_25410).

[Pimeloyl-ACP biosynthesis, BioC-BioH pathway, malonyl-ACP => pimeloyl-ACP (module M00572, complete in this genome)]
Step 1: Malonyl-[acyl-carrier protein] <=> Malonyl-[acp] methyl ester. S-Adenosyl-L-methionine + Malonyl-[acyl-carrier protein] <=> S-Adenosyl-L-homocysteine + Malonyl-[acp] methyl ester (R09543, EC 2.1.1.197). Catalysed by malonyl-CoA O-methyltransferase: bioC (LUW96_15720).
Step 2: Malonyl-[acp] methyl ester <=> 3-Ketoglutaryl-[acp] methyl ester. Malonyl-[acp] methyl ester + Malonyl-[acyl-carrier protein] <=> 3-Ketoglutaryl-[acp] methyl ester + CO2 + Acyl-carrier protein (R10115, EC 2.3.1.179, 2.3.1.41). Catalysed by 3-oxoacyl-[acyl-carrier-protein] synthase I: fabB; 3-oxoacyl-[acyl-carrier-protein] synthase II: LUW96_00990, LUW96_08100, fabF.
Step 3: 3-Ketoglutaryl-[acp] methyl ester <=> 3-Hydroxyglutaryl-[acp] methyl ester. 3-Ketoglutaryl-[acp] methyl ester + NADPH + H+ <=> 3-Hydroxyglutaryl-[acp] methyl ester + NADP+ (R10116, EC 1.1.1.100). Catalysed by 3-oxoacyl-[acyl-carrier protein] reductase: LUW96_00975, fabG, LUW96_08115, LUW96_12130, LUW96_17100, LUW96_21600.
Step 4: 3-Hydroxyglutaryl-[acp] methyl ester <=> Enoylglutaryl-[acp] methyl ester. 3-Hydroxyglutaryl-[acp] methyl ester <=> Enoylglutaryl-[acp] methyl ester + H2O (R10117, EC 4.2.1.59). Catalysed by 3-hydroxyacyl-[acyl-carrier-protein] dehydratase: fabZ.
Step 5: Enoylglutaryl-[acp] methyl ester <=> Glutaryl-[acp] methyl ester. Enoylglutaryl-[acp] methyl ester + NADPH + H+ <=> Glutaryl-[acp] methyl ester + NADP+ (R10118, EC 1.3.1.10). Catalysed by enoyl-[acyl-carrier protein] reductase I: fabI.
Step 6: Glutaryl-[acp] methyl ester <=> 3-Ketopimeloyl-[acp] methyl ester. Glutaryl-[acp] methyl ester + Malonyl-[acyl-carrier protein] <=> 3-Ketopimeloyl-[acp] methyl ester + CO2 + Acyl-carrier protein (R10119, EC 2.3.1.179, 2.3.1.41). Catalysed by 3-oxoacyl-[acyl-carrier-protein] synthase I: fabB; 3-oxoacyl-[acyl-carrier-protein] synthase II: LUW96_00990, LUW96_08100, fabF.
Step 7: 3-Ketopimeloyl-[acp] methyl ester <=> 3-Hydroxypimeloyl-[acp] methyl ester. 3-Ketopimeloyl-[acp] methyl ester + NADPH + H+ <=> 3-Hydroxypimeloyl-[acp] methyl ester + NADP+ (R10120, EC 1.1.1.100). Catalysed by 3-oxoacyl-[acyl-carrier protein] reductase: LUW96_00975, fabG, LUW96_08115, LUW96_12130, LUW96_17100, LUW96_21600.
Step 8: 3-Hydroxypimeloyl-[acp] methyl ester <=> Enoylpimeloyl-[acp] methyl ester. 3-Hydroxypimeloyl-[acp] methyl ester <=> Enoylpimeloyl-[acp] methyl ester + H2O (R10121, EC 4.2.1.59). Catalysed by 3-hydroxyacyl-[acyl-carrier-protein] dehydratase: fabZ.
Step 9: Enoylpimeloyl-[acp] methyl ester <=> Pimeloyl-[acyl-carrier protein] methyl ester. Enoylpimeloyl-[acp] methyl ester + NADPH + H+ <=> Pimeloyl-[acyl-carrier protein] methyl ester + NADP+ (R10122, EC 1.3.1.10). Catalysed by enoyl-[acyl-carrier protein] reductase I: fabI.
Step 10: Pimeloyl-[acyl-carrier protein] methyl ester <=> Pimeloyl-[acyl-carrier protein]. Pimeloyl-[acyl-carrier protein] methyl ester + H2O <=> Pimeloyl-[acyl-carrier protein] + Methanol (R09725, EC 3.1.1.85). Catalysed by pimeloyl-[acyl-carrier protein] methyl ester esterase: bioH (LUW96_05140).

[Riboflavin biosynthesis, plants and bacteria, GTP => riboflavin/FMN/FAD (module M00125, complete in this genome)]
Step 1: GTP <=> 2,5-Diamino-6-(5-phospho-D-ribosylamino)pyrimidin-4(3H)-one. GTP + 4 H2O <=> Formate + 2,5-Diamino-6-(5-phospho-D-ribosylamino)pyrimidin-4(3H)-one + 2 Orthophosphate (R00425, EC 3.5.4.25). Catalysed by GTP cyclohydrolase II: ribA (LUW96_18775).
Step 2: 2,5-Diamino-6-(5-phospho-D-ribosylamino)pyrimidin-4(3H)-one <=> 5-Amino-6-(5'-phosphoribosylamino)uracil. 2,5-Diamino-6-(5-phospho-D-ribosylamino)pyrimidin-4(3H)-one + H2O <=> 5-Amino-6-(5'-phosphoribosylamino)uracil + Ammonia (R03459, EC 3.5.4.26). Catalysed by diaminohydroxyphosphoribosylaminopyrimidine deaminase / 5-amino-6-(5-phosphoribosylamino)uracil reductase: ribD (LUW96_12825).
Step 3: 5-Amino-6-(5'-phosphoribosylamino)uracil <=> 5-Amino-6-(5'-phospho-D-ribitylamino)uracil. 5-Amino-6-(5'-phospho-D-ribitylamino)uracil + NADP+ <=> 5-Amino-6-(5'-phosphoribosylamino)uracil + NADPH + H+ (R03458, EC 1.1.1.193). Catalysed by diaminohydroxyphosphoribosylaminopyrimidine deaminase / 5-amino-6-(5-phosphoribosylamino)uracil reductase: ribD.
Step 4: 5-Amino-6-(5'-phospho-D-ribitylamino)uracil <=> 5-Amino-6-(1-D-ribitylamino)uracil. 5-Amino-6-(5'-phospho-D-ribitylamino)uracil + H2O <=> 5-Amino-6-(1-D-ribitylamino)uracil + Orthophosphate (R07280, EC 3.1.3.104). Catalysed by FMN hydrolase / 5-amino-6-(5-phospho-D-ribitylamino)uracil phosphatase: LUW96_16395; FMN hydrolase / 5-amino-6-(5-phospho-D-ribitylamino)uracil phosphatase: yigB (LUW96_07675).
Step 5: New starting compound: D-Ribulose 5-phosphate <=> L-3,4-Dihydroxybutan-2-one 4-phosphate. D-Ribulose 5-phosphate <=> L-3,4-Dihydroxybutan-2-one 4-phosphate + Formate (R07281, EC 4.1.99.12). Catalysed by 3,4-dihydroxy 2-butanone 4-phosphate synthase: ribB (LUW96_02955).
Step 6: 5-Amino-6-(1-D-ribitylamino)uracil + L-3,4-Dihydroxybutan-2-one 4-phosphate <=> 6,7-Dimethyl-8-(D-ribityl)lumazine. 5-Amino-6-(1-D-ribitylamino)uracil + L-3,4-Dihydroxybutan-2-one 4-phosphate <=> 6,7-Dimethyl-8-(D-ribityl)lumazine + 2 H2O + Orthophosphate (R04457, EC 2.5.1.78). Catalysed by 6,7-dimethyl-8-ribityllumazine synthase: ribE (LUW96_12830).
Step 7: 6,7-Dimethyl-8-(D-ribityl)lumazine <=> Riboflavin. 2 6,7-Dimethyl-8-(D-ribityl)lumazine <=> Riboflavin + 5-Amino-6-(1-D-ribitylamino)uracil (R00066, EC 2.5.1.9). Catalysed by riboflavin synthase: LUW96_22900.
Step 8: Riboflavin <=> FMN. ATP + Riboflavin <=> ADP + FMN (R00549, EC 2.7.1.26). Catalysed by riboflavin kinase / FMN adenylyltransferase: ribF (LUW96_10800).
Step 9: FMN <=> FAD. ATP + FMN <=> Diphosphate + FAD (R00161, EC 2.7.7.2). Catalysed by riboflavin kinase / FMN adenylyltransferase: ribF.

[Menaquinone biosynthesis, chorismate (+ polyprenyl-PP) => menaquinol (module M00116, complete in this genome)]
Step 1: Chorismate <=> Isochorismate (R01717, EC 5.4.4.2). Catalysed by isochorismate synthase: entC (LUW96_14645); menaquinone-specific isochorismate synthase: menF (LUW96_26920).
Step 2: Isochorismate <=> 2-Succinyl-5-enolpyruvyl-6-hydroxy-3-cyclohexene-1-carboxylate. Isochorismate + 2-Oxoglutarate <=> 2-Succinyl-5-enolpyruvyl-6-hydroxy-3-cyclohexene-1-carboxylate + CO2 (R08165, EC 2.2.1.9). Catalysed by 2-succinyl-5-enolpyruvyl-6-hydroxy-3-cyclohexene-1-carboxylate synthase: menD (LUW96_26915).
Step 3: 2-Succinyl-5-enolpyruvyl-6-hydroxy-3-cyclohexene-1-carboxylate <=> (1R,6R)-6-Hydroxy-2-succinylcyclohexa-2,4-diene-1-carboxylate. 2-Succinyl-5-enolpyruvyl-6-hydroxy-3-cyclohexene-1-carboxylate <=> (1R,6R)-6-Hydroxy-2-succinylcyclohexa-2,4-diene-1-carboxylate + Pyruvate (R08166, EC 4.2.99.20). Catalysed by 2-succinyl-6-hydroxy-2,4-cyclohexadiene-1-carboxylate synthase: menH (LUW96_26910).
Step 4: (1R,6R)-6-Hydroxy-2-succinylcyclohexa-2,4-diene-1-carboxylate <=> 2-Succinylbenzoate. 2-Succinylbenzoate + H2O <=> (1R,6R)-6-Hydroxy-2-succinylcyclohexa-2,4-diene-1-carboxylate (R04031, EC 4.2.1.113). Catalysed by o-succinylbenzoate synthase: menC (LUW96_26900).
Step 5: 2-Succinylbenzoate <=> 2-Succinylbenzoyl-CoA. ATP + 2-Succinylbenzoate + CoA <=> AMP + Diphosphate + 2-Succinylbenzoyl-CoA (R04030, EC 6.2.1.26). Catalysed by o-succinylbenzoate---CoA ligase: menE (LUW96_26895).
Step 6: 2-Succinylbenzoyl-CoA <=> 1,4-Dihydroxy-2-naphthoyl-CoA. 2-Succinylbenzoyl-CoA <=> 1,4-Dihydroxy-2-naphthoyl-CoA + H2O (R07263, EC 4.1.3.36). Catalysed by naphthoate synthase: menB (LUW96_26905).
Step 7: 1,4-Dihydroxy-2-naphthoyl-CoA <=> 1,4-Dihydroxy-2-naphthoate. 1,4-Dihydroxy-2-naphthoyl-CoA + H2O <=> 1,4-Dihydroxy-2-naphthoate + CoA (R07262, EC 3.1.2.28). Catalysed by 1,4-dihydroxy-2-naphthoyl-CoA hydrolase: menI (LUW96_23465).
Step 8: 1,4-Dihydroxy-2-naphthoate + all-trans-Polyprenyl diphosphate <=> Demethylmenaquinol. all-trans-Polyprenyl diphosphate + 1,4-Dihydroxy-2-naphthoate <=> Demethylmenaquinol + Diphosphate + CO2 (R10757, EC 2.5.1.74). Catalysed by 1,4-dihydroxy-2-naphthoate polyprenyltransferase: menA (LUW96_07185).
Step 9: Demethylmenaquinol <=> Menaquinol. Demethylmenaquinol + S-Adenosyl-L-methionine <=> Menaquinol + S-Adenosyl-L-homocysteine (R09736, EC 2.1.1.163). Catalysed by demethylmenaquinone methyltransferase / 2-methoxy-6-polyprenyl-1,4-benzoquinol methylase: ubiE (LUW96_07785).

[Ubiquinone biosynthesis, prokaryotes, chorismate (+ polyprenyl-PP) => ubiquinol (module M00117, complete in this genome)]
Step 1: Chorismate <=> 4-Hydroxybenzoate. 4-Hydroxybenzoate + Pyruvate <=> Chorismate (R01302, EC 4.1.3.40). Catalysed by chorismate lyase: ubiC (LUW96_08390).
Step 2: 4-Hydroxybenzoate + all-trans-Polyprenyl diphosphate <=> 4-Hydroxy-3-polyprenylbenzoate. all-trans-Polyprenyl diphosphate + 4-Hydroxybenzoate <=> 4-Hydroxy-3-polyprenylbenzoate + Diphosphate (R05000, EC 2.5.1.39). Catalysed by 4-hydroxybenzoate polyprenyltransferase: ubiA (LUW96_08395).
Step 3: 4-Hydroxy-3-polyprenylbenzoate <=> 2-Polyprenylphenol. 2-Polyprenylphenol + CO2 <=> 4-Hydroxy-3-polyprenylbenzoate (R04985, EC 4.1.1.98). Catalysed by 4-hydroxy-3-polyprenylbenzoate decarboxylase: ubiD (LUW96_07825); flavin prenyltransferase: LUW96_01090, LUW96_27180.
Step 4: 2-Polyprenylphenol <=> 2-Polyprenyl-6-hydroxyphenol. 2-Polyprenylphenol + NADPH + H+ + Oxygen <=> 2-Polyprenyl-6-hydroxyphenol + NADP+ + H2O (R08768, EC 1.14.13.240). Catalysed by 2-polyprenylphenol 6-hydroxylase: ubiI (LUW96_02375).
Step 5: 2-Polyprenyl-6-hydroxyphenol <=> 2-Polyprenyl-6-methoxyphenol. 2-Polyprenyl-6-hydroxyphenol + S-Adenosyl-L-methionine <=> 2-Polyprenyl-6-methoxyphenol + S-Adenosyl-L-homocysteine (R08769, EC 2.1.1.222). Catalysed by 2-polyprenyl-6-hydroxyphenyl methylase / 3-demethylubiquinone-9 3-methyltransferase: ubiG (LUW96_26780).
Step 6: 2-Polyprenyl-6-methoxyphenol <=> 2-Methoxy-6-all-trans-polyprenyl-1,4-benzoquinol. 2-Polyprenyl-6-methoxyphenol + Oxygen <=> 2-Methoxy-6-all-trans-polyprenyl-1,4-benzoquinol + H2O (R12658, EC 1.14.13.-). Catalysed by 2-octaprenyl-6-methoxyphenol hydroxylase: ubiH (LUW96_02380).
Step 7: 2-Methoxy-6-all-trans-polyprenyl-1,4-benzoquinol <=> 5-Methoxy-2-methyl-3-(all-trans-polyprenyl)benzene-1,4-diol. S-Adenosyl-L-methionine + 2-Methoxy-6-all-trans-polyprenyl-1,4-benzoquinol <=> S-Adenosyl-L-homocysteine + 5-Methoxy-2-methyl-3-(all-trans-polyprenyl)benzene-1,4-diol (R09737, EC 2.1.1.201). Catalysed by demethylmenaquinone methyltransferase / 2-methoxy-6-polyprenyl-1,4-benzoquinol methylase: ubiE.
Step 8: 5-Methoxy-2-methyl-3-(all-trans-polyprenyl)benzene-1,4-diol <=> 3-Demethylubiquinol. 5-Methoxy-2-methyl-3-(all-trans-polyprenyl)benzene-1,4-diol + Reduced acceptor + Oxygen <=> 3-Demethylubiquinol + Acceptor + H2O (R12067, EC 1.14.99.60). Catalysed by 3-demethoxyubiquinol 3-hydroxylase: ubiF (LUW96_15030).
Step 9: 3-Demethylubiquinol <=> Ubiquinol. S-Adenosyl-L-methionine + 3-Demethylubiquinol <=> S-Adenosyl-L-homocysteine + Ubiquinol (R12657, EC 2.1.1.64). Catalysed by 2-polyprenyl-6-hydroxyphenyl methylase / 3-demethylubiquinone-9 3-methyltransferase: ubiG.

[C5 isoprenoid biosynthesis, non-mevalonate pathway (module M00096, complete in this genome)]
Step 1: D-Glyceraldehyde 3-phosphate + Pyruvate <=> 1-Deoxy-D-xylulose 5-phosphate. Pyruvate + D-Glyceraldehyde 3-phosphate <=> 1-Deoxy-D-xylulose 5-phosphate + CO2 (R05636, EC 2.2.1.7). Catalysed by 1-deoxy-D-xylulose-5-phosphate synthase: dxs (LUW96_12855).
Step 2: 1-Deoxy-D-xylulose 5-phosphate <=> 2-C-Methyl-D-erythritol 4-phosphate. 2-C-Methyl-D-erythritol 4-phosphate + NADP+ <=> 1-Deoxy-D-xylulose 5-phosphate + NADPH + H+ (R05688, EC 1.1.1.267). Catalysed by 1-deoxy-D-xylulose-5-phosphate reductoisomerase: ispC (LUW96_11665).
Step 3: 2-C-Methyl-D-erythritol 4-phosphate <=> 4-(Cytidine 5'-diphospho)-2-C-methyl-D-erythritol. 2-C-Methyl-D-erythritol 4-phosphate + CTP <=> 4-(Cytidine 5'-diphospho)-2-C-methyl-D-erythritol + Diphosphate (R05633, EC 2.7.7.60). Catalysed by 2-C-methyl-D-erythritol 4-phosphate cytidylyltransferase: ispD (LUW96_01145).
Step 4: 4-(Cytidine 5'-diphospho)-2-C-methyl-D-erythritol <=> 2-Phospho-4-(cytidine 5'-diphospho)-2-C-methyl-D-erythritol. 4-(Cytidine 5'-diphospho)-2-C-methyl-D-erythritol + ATP <=> 2-Phospho-4-(cytidine 5'-diphospho)-2-C-methyl-D-erythritol + ADP (R05634, EC 2.7.1.148). Catalysed by 4-diphosphocytidyl-2-C-methyl-D-erythritol kinase: ispE (LUW96_23870).
Step 5: 2-Phospho-4-(cytidine 5'-diphospho)-2-C-methyl-D-erythritol <=> 2-C-Methyl-D-erythritol 2,4-cyclodiphosphate. 2-Phospho-4-(cytidine 5'-diphospho)-2-C-methyl-D-erythritol <=> 2-C-Methyl-D-erythritol 2,4-cyclodiphosphate + CMP (R05637, EC 4.6.1.12). Catalysed by 2-C-methyl-D-erythritol 2,4-cyclodiphosphate synthase: ispF (LUW96_01140).
Step 6: 2-C-Methyl-D-erythritol 2,4-cyclodiphosphate <=> 1-Hydroxy-2-methyl-2-butenyl 4-diphosphate. 2-C-Methyl-D-erythritol 2,4-cyclodiphosphate + 2 Reduced ferredoxin <=> 1-Hydroxy-2-methyl-2-butenyl 4-diphosphate + H2O + 2 Oxidized ferredoxin (R08689, EC 1.17.7.1). Catalysed by (E)-4-hydroxy-3-methylbut-2-enyl-diphosphate synthase: ispG (LUW96_27950). Alternatively: 1-Hydroxy-2-methyl-2-butenyl 4-diphosphate + H2O + Oxidized flavodoxin <=> 2-C-Methyl-D-erythritol 2,4-cyclodiphosphate + Reduced flavodoxin (R10859, EC 1.17.7.3). Catalysed by (E)-4-hydroxy-3-methylbut-2-enyl-diphosphate synthase: ispG.
Step 7: 1-Hydroxy-2-methyl-2-butenyl 4-diphosphate <=> Isopentenyl diphosphate. 1-Hydroxy-2-methyl-2-butenyl 4-diphosphate + 2 Reduced ferredoxin + 2 H+ <=> Isopentenyl diphosphate + 2 Oxidized ferredoxin + H2O (R05884, EC 1.17.7.4). Catalysed by 4-hydroxy-3-methylbut-2-en-1-yl diphosphate reductase: ispH (LUW96_10820).
Step 8: Isopentenyl diphosphate <=> Dimethylallyl diphosphate (R01123, EC 5.3.3.2). Catalysed by isopentenyl-diphosphate Delta-isomerase: idi (LUW96_02245).

[Phenylacetate degradation, phenylaxetate => acetyl-CoA/succinyl-CoA (module M00878, complete in this genome)]
Step 1: Phenylacetic acid <=> Phenylacetyl-CoA. ATP + Phenylacetic acid + CoA <=> AMP + Diphosphate + Phenylacetyl-CoA (R02539, EC 6.2.1.30). Catalysed by phenylacetate-CoA ligase: paaF (LUW96_19985).
Step 2: Phenylacetyl-CoA <=> 2-(1,2-Epoxy-1,2-dihydrophenyl)acetyl-CoA. Phenylacetyl-CoA + Oxygen + NADPH + H+ <=> 2-(1,2-Epoxy-1,2-dihydrophenyl)acetyl-CoA + H2O + NADP+ (R09838, EC 1.14.13.149). Catalysed by ring-1,2-phenylacetyl-CoA epoxidase subunit PaaA: paaA (LUW96_19935); ring-1,2-phenylacetyl-CoA epoxidase subunit PaaB: paaB (LUW96_19940); ring-1,2-phenylacetyl-CoA epoxidase subunit PaaC: paaC (LUW96_19945); ring-1,2-phenylacetyl-CoA epoxidase subunit PaaD: paaJ (LUW96_19950); ring-1,2-phenylacetyl-CoA epoxidase subunit PaaE: paaK (LUW96_19955).
Step 3: 2-(1,2-Epoxy-1,2-dihydrophenyl)acetyl-CoA <=> 2-Oxepin-2(3H)-ylideneacetyl-CoA (R09837, EC 5.3.3.18). Catalysed by 2-(1,2-epoxy-1,2-dihydrophenyl)acetyl-CoA isomerase: paaG (LUW96_19965).
Step 4: 2-Oxepin-2(3H)-ylideneacetyl-CoA <=> 3-Oxo-5,6-dehydrosuberyl-CoA semialdehyde. 2-Oxepin-2(3H)-ylideneacetyl-CoA + H2O <=> 3-Oxo-5,6-dehydrosuberyl-CoA semialdehyde (R09836, EC 3.3.2.12). Catalysed by oxepin-CoA hydrolase / 3-oxo-5,6-dehydrosuberyl-CoA semialdehyde dehydrogenase: paaZ (LUW96_19930).
Step 5: 3-Oxo-5,6-dehydrosuberyl-CoA semialdehyde <=> 3-Oxo-5,6-dehydrosuberyl-CoA. 3-Oxo-5,6-dehydrosuberyl-CoA semialdehyde + NADP+ + H2O <=> 3-Oxo-5,6-dehydrosuberyl-CoA + NADPH + H+ (R09820, EC 1.2.1.91). Catalysed by oxepin-CoA hydrolase / 3-oxo-5,6-dehydrosuberyl-CoA semialdehyde dehydrogenase: paaZ.
Step 6: 3-Oxo-5,6-dehydrosuberyl-CoA <=> 5-Carboxy-2-pentenoyl-CoA. 3-Oxo-5,6-dehydrosuberyl-CoA + CoA <=> 5-Carboxy-2-pentenoyl-CoA + Acetyl-CoA (R09839, EC 2.3.1.223). Catalysed by 3-oxo-5,6-didehydrosuberyl-CoA/3-oxoadipyl-CoA thiolase: pcaF (LUW96_19980); 2-(1,2-epoxy-1,2-dihydrophenyl)acetyl-CoA isomerase: paaG.
Step 7: 5-Carboxy-2-pentenoyl-CoA <=> (3S)-3-Hydroxyadipyl-CoA. 5-Carboxy-2-pentenoyl-CoA + H2O <=> (3S)-3-Hydroxyadipyl-CoA (R06942, EC 4.2.1.17). Catalysed by enoyl-CoA hydratase: LUW96_19960; 3-hydroxyacyl-CoA dehydrogenase / enoyl-CoA hydratase / 3-hydroxybutyryl-CoA epimerase: fadJ; 3-hydroxyacyl-CoA dehydrogenase / enoyl-CoA hydratase / 3-hydroxybutyryl-CoA epimerase / enoyl-CoA isomerase: fadB.
Step 8: (3S)-3-Hydroxyadipyl-CoA <=> 3-Oxoadipyl-CoA. (3S)-3-Hydroxyadipyl-CoA + NAD+ <=> 3-Oxoadipyl-CoA + NADH + H+ (R06941, EC 1.1.1.157, 1.1.1.35). Catalysed by 3-hydroxybutyryl-CoA dehydrogenase: LUW96_19970; 3-hydroxyacyl-CoA dehydrogenase / enoyl-CoA hydratase / 3-hydroxybutyryl-CoA epimerase: fadJ; 3-hydroxyacyl-CoA dehydrogenase / enoyl-CoA hydratase / 3-hydroxybutyryl-CoA epimerase / enoyl-CoA isomerase: fadB.
Step 9: 3-Oxoadipyl-CoA <=> Succinyl-CoA. Succinyl-CoA + Acetyl-CoA <=> CoA + 3-Oxoadipyl-CoA (R00829, EC 2.3.1.16, 2.3.1.174). Catalysed by acetyl-CoA acyltransferase: fadA, fadI; 3-oxo-5,6-didehydrosuberyl-CoA/3-oxoadipyl-CoA thiolase: pcaF.

[Thiamine biosynthesis, prokaryotes, AIR (+ DXP/tyrosine) => TMP/TPP (module M00127, complete in this genome)]
Step 1: Sulfur-carrier protein <=> Adenylyl-[sulfur-carrier protein]. Sulfur-carrier protein + ATP <=> Adenylyl-[sulfur-carrier protein] + Diphosphate (R07459, EC 2.7.7.73). Catalysed by sulfur carrier protein ThiS adenylyltransferase: thiF (LUW96_08015).
Step 2: Adenylyl-[sulfur-carrier protein] <=> Thiocarboxy-[sulfur-carrier protein]. [Enzyme]-S-sulfanylcysteine + Adenylyl-[sulfur-carrier protein] + Reduced acceptor <=> AMP + Thiocarboxy-[sulfur-carrier protein] + [Enzyme]-cysteine + Acceptor (R07461, EC 2.8.1.4). Catalysed by tRNA uracil 4-sulfurtransferase: thiI (LUW96_12870).
Step 3: New starting compound: L-Tyrosine <=> Iminoglycine. L-Tyrosine + S-Adenosyl-L-methionine + Reduced acceptor <=> Iminoglycine + 4-Cresol + 5'-Deoxyadenosine + L-Methionine + Acceptor (R10246, EC 4.1.99.19). Catalysed by 2-iminoacetate synthase: thiH (LUW96_08000).
Step 4: 1-Deoxy-D-xylulose 5-phosphate + Iminoglycine + Thiocarboxy-[sulfur-carrier protein] <=> 2-[(2R,5Z)-2-Carboxy-4-methylthiazol-5(2H)-ylidene]ethyl phosphate. 1-Deoxy-D-xylulose 5-phosphate + Iminoglycine + Thiocarboxy-[sulfur-carrier protein] <=> 2-[(2R,5Z)-2-Carboxy-4-methylthiazol-5(2H)-ylidene]ethyl phosphate + Sulfur-carrier protein + 2 H2O (R10247, EC 2.8.1.10). Catalysed by thiazole synthase: thiG (LUW96_08005).
Step 5: 2-[(2R,5Z)-2-Carboxy-4-methylthiazol-5(2H)-ylidene]ethyl phosphate <=> 2-(2-Carboxy-4-methylthiazol-5-yl)ethyl phosphate. Reaction R09977. No gene is listed for this step.
Step 6: New starting compound: Aminoimidazole ribotide <=> 4-Amino-2-methyl-5-(phosphooxymethyl)pyrimidine. Aminoimidazole ribotide + S-Adenosyl-L-methionine <=> 4-Amino-2-methyl-5-(phosphooxymethyl)pyrimidine + 5'-Deoxyadenosine + L-Methionine + Formate + CO (R03472, EC 4.1.99.17). Catalysed by phosphomethylpyrimidine synthase: thiC (LUW96_08025).
Step 7: 4-Amino-2-methyl-5-(phosphooxymethyl)pyrimidine <=> 4-Amino-5-hydroxymethyl-2-methylpyrimidine diphosphate. ATP + 4-Amino-2-methyl-5-(phosphooxymethyl)pyrimidine <=> ADP + 4-Amino-5-hydroxymethyl-2-methylpyrimidine diphosphate (R04509, EC 2.7.4.7). Catalysed by hydroxymethylpyrimidine/phosphomethylpyrimidine kinase: thiD (LUW96_26065).
Step 8: 4-Amino-5-hydroxymethyl-2-methylpyrimidine diphosphate + 2-(2-Carboxy-4-methylthiazol-5-yl)ethyl phosphate <=> Thiamin monophosphate. 4-Amino-5-hydroxymethyl-2-methylpyrimidine diphosphate + 2-(2-Carboxy-4-methylthiazol-5-yl)ethyl phosphate <=> Thiamin monophosphate + Diphosphate + CO2 (R10712, EC 2.5.1.3). Catalysed by thiamine-phosphate pyrophosphorylase: thiE (LUW96_08020).
Step 9: Thiamin monophosphate <=> Thiamin diphosphate. ATP + Thiamin monophosphate <=> ADP + Thiamin diphosphate (R00617, EC 2.7.4.16). Catalysed by thiamine-monophosphate kinase: thiL (LUW96_12840).

[Deoxyribonucleotide biosynthesis, ADP/GDP/CDP/UDP => dATP/dGTP/dCTP/dUTP (module M00053, complete in this genome)]
Step 1: ADP <=> dADP. dADP + Thioredoxin disulfide + H2O <=> Thioredoxin + ADP (R02017, EC 1.17.4.1). Catalysed by ribonucleoside-diphosphate reductase alpha chain: nrdE (LUW96_00525), nrdA (LUW96_26785); ribonucleoside-diphosphate reductase beta chain: nrdF (LUW96_00530), nrdB (LUW96_26790).
Step 2: dADP <=> dATP. ATP + dADP <=> ADP + dATP (R01137, EC 2.7.4.6). Catalysed by nucleoside-diphosphate kinase: ndk (LUW96_27965).
Step 3: New starting compound: GDP <=> dGDP. dGDP + Thioredoxin disulfide + H2O <=> GDP + Thioredoxin (R02019, EC 1.17.4.1). Catalysed by ribonucleoside-diphosphate reductase alpha chain: nrdE, nrdA; ribonucleoside-diphosphate reductase beta chain: nrdF, nrdB.
Step 4: dGDP <=> dGTP. ATP + dGDP <=> ADP + dGTP (R01857, EC 2.7.4.6). Catalysed by nucleoside-diphosphate kinase: ndk.
Step 5: New starting compound: CDP <=> dCDP. dCDP + Thioredoxin disulfide + H2O <=> Thioredoxin + CDP (R02024, EC 1.17.4.1). Catalysed by ribonucleoside-diphosphate reductase alpha chain: nrdE, nrdA; ribonucleoside-diphosphate reductase beta chain: nrdF, nrdB.
Step 6: dCDP <=> dCTP. ATP + dCDP <=> ADP + dCTP (R02326, EC 2.7.4.6). Catalysed by nucleoside-diphosphate kinase: ndk.
Step 7: New starting compound: UDP <=> dUDP. dUDP + Thioredoxin disulfide + H2O <=> Thioredoxin + UDP (R02018, EC 1.17.4.1). Catalysed by ribonucleoside-diphosphate reductase alpha chain: nrdE, nrdA; ribonucleoside-diphosphate reductase beta chain: nrdF, nrdB.
Step 8: dUDP <=> dUTP. ATP + dUDP <=> ADP + dUTP (R02331, EC 2.7.4.6). Catalysed by nucleoside-diphosphate kinase: ndk.

[Gluconeogenesis, oxaloacetate => fructose-6P (module M00003, complete in this genome)]
Step 1: Oxaloacetate <=> Phosphoenolpyruvate. ATP + Oxaloacetate <=> ADP + Phosphoenolpyruvate + CO2 (R00341, EC 4.1.1.49). Catalysed by phosphoenolpyruvate carboxykinase (ATP): pckA (LUW96_04700), pckA (LUW96_24010).
Step 2: Phosphoenolpyruvate <=> 2-Phospho-D-glycerate. Reaction R00658 (eno), as in step 9 of module M00001.
Step 3: 2-Phospho-D-glycerate <=> 3-Phospho-D-glycerate. Reaction R01518 (gpmA, gpmM, gpmB), as in step 8 of module M00001.
Step 4: 3-Phospho-D-glycerate <=> 3-Phospho-D-glyceroyl phosphate. Reaction R01512 (pgk), as in step 7 of module M00001.
Step 5: 3-Phospho-D-glyceroyl phosphate <=> D-Glyceraldehyde 3-phosphate. Reaction R01061 (gapA, gap), as in step 6 of module M00001.
Step 6: D-Glyceraldehyde 3-phosphate <=> Glycerone phosphate. Reaction R01015 (tpiA), as in step 5 of module M00001.
Step 7: Glycerone phosphate + D-Glyceraldehyde 3-phosphate <=> D-Fructose 1,6-bisphosphate. Reaction R01068 (fbaA, LUW96_06095, LUW96_06100, LUW96_07000, fbaB), as in step 4 of module M00001.
Step 8: D-Fructose 1,6-bisphosphate <=> D-Fructose 6-phosphate. D-Fructose 1,6-bisphosphate + H2O <=> D-Fructose 6-phosphate + Orthophosphate (R00762, EC 3.1.3.11). Catalysed by fructose-1,6-bisphosphatase II: glpX (LUW96_05980); fructose-1,6-bisphosphatase I: fbp (LUW96_09295).

[Siroheme biosynthesis, glutamyl-tRNA => siroheme (module M00846, complete in this genome)]
Step 1: L-Glutamyl-tRNA(Glu) <=> (S)-4-Amino-5-oxopentanoate. Reaction R04109 (hemA), as in step 2 of module M00121.
Step 2: (S)-4-Amino-5-oxopentanoate <=> 5-Aminolevulinate. Reaction R02272 (hemL), as in step 3 of module M00121.
Step 3: 5-Aminolevulinate <=> Porphobilinogen. Reaction R00036 (hemB), as in step 4 of module M00121.
Step 4: Porphobilinogen <=> Hydroxymethylbilane. Reaction R00084 (hemC), as in step 5 of module M00121.
Step 5: Hydroxymethylbilane <=> Uroporphyrinogen III. Reaction R03165 (hemD), as in step 6 of module M00121.
Step 6: Uroporphyrinogen III <=> Precorrin 2. 2 S-Adenosyl-L-methionine + Uroporphyrinogen III <=> 2 S-Adenosyl-L-homocysteine + Precorrin 2 (R03194, EC 2.1.1.107). Catalysed by uroporphyrin-III C-methyltransferase / precorrin-2 dehydrogenase / sirohydrochlorin ferrochelatase: cysG (LUW96_01175), cysG (LUW96_04565); uroporphyrin-III C-methyltransferase: hemX (LUW96_07605).
Step 7: Precorrin 2 <=> Sirohydrochlorin. Precorrin 2 + NAD+ <=> Sirohydrochlorin + NADH + H+ (R03947, EC 1.3.1.76). Catalysed by uroporphyrin-III C-methyltransferase / precorrin-2 dehydrogenase / sirohydrochlorin ferrochelatase: cysG.
Step 8: Sirohydrochlorin <=> Siroheme. Siroheme + 2 H+ <=> Fe2+ + Sirohydrochlorin (R02864, EC 4.99.1.4). Catalysed by uroporphyrin-III C-methyltransferase / precorrin-2 dehydrogenase / sirohydrochlorin ferrochelatase: cysG.

[PreQ1 biosynthesis, GTP => 7-Aminomethyl-7-deazaguanine (module M00988, complete in this genome)]
Step 1: GTP <=> Formamidopyrimidine nucleoside triphosphate. Reaction R00428 (folE), as in step 1 of module M00126.
Step 2: Formamidopyrimidine nucleoside triphosphate <=> 2,5-Diaminopyrimidine nucleoside triphosphate. Reaction R05046 (folE), as in step 2 of module M00126.
Step 3: 2,5-Diaminopyrimidine nucleoside triphosphate <=> 2,5-Diamino-6-(5'-triphosphoryl-3',4'-trihydroxy-2'-oxopentyl)-amino-4-oxopyrimidine. Reaction R05048 (folE), as in step 3 of module M00126.
Step 4: 2,5-Diamino-6-(5'-triphosphoryl-3',4'-trihydroxy-2'-oxopentyl)-amino-4-oxopyrimidine <=> 7,8-Dihydroneopterin 3'-triphosphate. Reaction R04639 (folE), as in step 4 of module M00126.
Step 5: 7,8-Dihydroneopterin 3'-triphosphate <=> 6-Carboxy-5,6,7,8-tetrahydropterin. 7,8-Dihydroneopterin 3'-triphosphate + H2O <=> 6-Carboxy-5,6,7,8-tetrahydropterin + Acetaldehyde + Triphosphate (R09959, EC 4.1.2.50). Catalysed by 6-pyruvoyltetrahydropterin/6-carboxytetrahydropterin synthase: queD (LUW96_01200).
Step 6: 6-Carboxy-5,6,7,8-tetrahydropterin <=> 7-Carboxy-7-carbaguanine. 6-Carboxy-5,6,7,8-tetrahydropterin <=> 7-Carboxy-7-carbaguanine + Ammonia (R10002, EC 4.3.99.3). Catalysed by 7-carboxy-7-deazaguanine synthase: queE (LUW96_01220).
Step 7: 7-Carboxy-7-carbaguanine <=> 7-Cyano-7-carbaguanine. 2 ATP + Ammonia + 7-Carboxy-7-carbaguanine <=> 2 AMP + 2 Diphosphate + 7-Cyano-7-carbaguanine (R09978, EC 6.3.4.20). Catalysed by 7-cyano-7-deazaguanine synthase: queC (LUW96_13115).
Step 8: 7-Cyano-7-carbaguanine <=> 7-Aminomethyl-7-carbaguanine. 7-Aminomethyl-7-carbaguanine + 2 NADP+ <=> 7-Cyano-7-carbaguanine + 2 NADPH + 2 H+ (R07605, EC 1.7.1.13). Catalysed by 7-cyano-7-deazaguanine reductase: queF (LUW96_01300).

[Shikimate pathway, phosphoenolpyruvate + erythrose-4P => chorismate (module M00022, complete in this genome)]
Step 1: Phosphoenolpyruvate + D-Erythrose 4-phosphate <=> 2-Dehydro-3-deoxy-D-arabino-heptonate 7-phosphate. Phosphoenolpyruvate + D-Erythrose 4-phosphate + H2O <=> 2-Dehydro-3-deoxy-D-arabino-heptonate 7-phosphate + Orthophosphate (R01826, EC 2.5.1.54). Catalysed by 3-deoxy-7-phosphoheptulonate synthase: aroF (LUW96_00070), aroG (LUW96_15550), LUW96_21795, aroH (LUW96_23495).
Step 2: 2-Dehydro-3-deoxy-D-arabino-heptonate 7-phosphate <=> 3-Dehydroquinate. 2-Dehydro-3-deoxy-D-arabino-heptonate 7-phosphate <=> 3-Dehydroquinate + Orthophosphate (R03083, EC 4.2.3.4). Catalysed by 3-dehydroquinate synthase: aroB (LUW96_04635).
Step 3: 3-Dehydroquinate <=> 3-Dehydroshikimate. 3-Dehydroquinate <=> 3-Dehydroshikimate + H2O (R03084, EC 4.2.1.10). Catalysed by 3-dehydroquinate dehydratase I: aroD (LUW96_11095).
Step 4: 3-Dehydroshikimate <=> Shikimate. Shikimate + NADP+ <=> 3-Dehydroshikimate + NADPH + H+ (R02413, EC 1.1.1.25). Catalysed by shikimate dehydrogenase: aroE (LUW96_04175), LUW96_08240.
Step 5: Shikimate <=> Shikimate 3-phosphate. ATP + Shikimate <=> ADP + Shikimate 3-phosphate (R02412, EC 2.7.1.71). Catalysed by shikimate kinase: aroK (LUW96_04640), LUW96_06140, aroL (LUW96_12660).
Step 6: Shikimate 3-phosphate <=> 5-O-(1-Carboxyvinyl)-3-phosphoshikimate. Phosphoenolpyruvate + Shikimate 3-phosphate <=> Orthophosphate + 5-O-(1-Carboxyvinyl)-3-phosphoshikimate (R03460, EC 2.5.1.19). Catalysed by 3-phosphoshikimate 1-carboxyvinyltransferase: aroA (LUW96_16730).
Step 7: 5-O-(1-Carboxyvinyl)-3-phosphoshikimate <=> Chorismate. 5-O-(1-Carboxyvinyl)-3-phosphoshikimate <=> Chorismate + Orthophosphate (R01714, EC 4.2.3.5). Catalysed by chorismate synthase: aroC (LUW96_27270).

[NAD biosynthesis, aspartate => quinolinate => NAD (module M00115, complete in this genome)]
Step 1: L-Aspartate <=> Iminoaspartate. L-Aspartate + Oxygen <=> Iminoaspartate + Hydrogen peroxide (R00481, EC 1.4.3.16). Catalysed by L-aspartate oxidase: nadB (LUW96_28235). Alternatively: L-Aspartate + NAD+ <=> Iminoaspartate + NADH + H+ (R07410, EC 1.4.1.21). Catalysed by aspartate dehydrogenase: LUW96_02525. Alternatively: L-Aspartate + NADP+ <=> Iminoaspartate + NADPH + H+ (R07407, EC 1.4.1.21). Catalysed by aspartate dehydrogenase: LUW96_02525.
Step 2: Iminoaspartate <=> Quinolinate. Quinolinate + 2 H2O + Orthophosphate <=> Iminoaspartate + Glycerone phosphate (R04292, EC 2.5.1.72). Catalysed by quinolinate synthase: nadA (LUW96_15530).
Step 3: Quinolinate <=> Nicotinate D-ribonucleotide. Nicotinate D-ribonucleotide + Diphosphate + CO2 <=> Quinolinate + 5-Phospho-alpha-D-ribose 1-diphosphate (R03348, EC 2.4.2.19). Catalysed by nicotinate-nucleotide pyrophosphorylase (carboxylating): nadC (LUW96_11285).
Step 4: Nicotinate D-ribonucleotide <=> Deamino-NAD+. ATP + Nicotinate D-ribonucleotide <=> Diphosphate + Deamino-NAD+ (R03005, EC 2.7.7.1, 2.7.7.18). Catalysed by nicotinate-nucleotide adenylyltransferase: nadD (LUW96_14950); HTH-type transcriptional regulator, transcriptional repressor of NAD biosynthesis genes: nadR (LUW96_10620).
Step 5: Deamino-NAD+ <=> NAD+. ATP + Deamino-NAD+ + Ammonia <=> AMP + Diphosphate + NAD+ (R00189, EC 6.3.1.5). Catalysed by NAD+ synthase: nadE (LUW96_18555).
